Pyrimidine catabolism in Salmonella enterica subsp enterica serovar Enteritidis str 58 6482
Subsystem of AGORA2 Salmonella enterica subsp enterica serovar Enteritidis str 58 6482, a genome-scale metabolic model of Salmonella enterica subsp enterica serovar Enteritidis str 58 6482, version 2.01. It holds 12 reactions and 9 genes.

1. Cytosine Deaminase (CSND), EC 3.5.4.1
   cytosine + H2O + H+ => Ammonium + uracil  (cytosol)
   Genes: SEEE6482_RS28405

2. Pyrimidine-Nucleoside Phosphorylase (Uracil) (PYNP2r), EC 2.4.2.2, 2.4.2.3
   phosphate + Uridine <=> alpha-D-Ribose 1-phosphate + uracil  (cytosol)
   Genes: SEEE6482_RS25700

3. DUTP Diphosphatase (DUTPDP), EC 3.6.1.-, 3.6.1.23, 3.6.1.9
   dUTP + H2O => dUMP + H+ + Diphosphate  (cytosol)
   Genes: SEEE6482_RS32600

4. 5-Nucleotidase (dUMP) (NTD1), EC 3.1.3.5, 3.1.3.89
   dUMP + H2O => Deoxyuridine + phosphate  (cytosol)
   Genes: (SEEE6482_RS40685 or SEEE6482_RS33500 or SEEE6482_RS44955) or SEEE6482_RS35820

5. 5-Methylcytosine aminohydrolase (MCSNAH1r), EC 3.5.4.1
   5-Methylcytosine + H2O + H+ => Ammonium + Thymine  (cytosol)
   Genes: SEEE6482_RS28405

6. Thymidine Phosphorylase (TMDPP), EC 2.4.2.2, 2.4.2.4
   phosphate + Thymidine <=> 2-Deoxy-D-ribose 1-phosphate + Thymine  (cytosol)
   Genes: SEEE6482_RS40385

7. 5-Nucleotidase (UMP) (NTD2), EC 3.1.3.5
   H2O + UMP => phosphate + Uridine  (cytosol)
   Genes: SEEE6482_RS44955 or SEEE6482_RS33500 or SEEE6482_RS40685

8. 5-Nucleotidase (dCMP) (NTD3), EC 3.1.3.5, 3.1.3.89
   dCMP + H2O => Deoxycytidine + phosphate  (cytosol)
   Genes: SEEE6482_RS40685 or SEEE6482_RS33500 or SEEE6482_RS44955

9. Deoxycytidine Deaminase (DCYTD), EC 3.5.4.5
   Deoxycytidine + H2O + H+ => Deoxyuridine + Ammonium  (cytosol)
   Genes: SEEE6482_RS38480

10. 5-Nucleotidase (CMP) (NTD4), EC 3.1.3.5, 3.1.3.91
   CMP + H2O => Cytidine + phosphate  (cytosol)
   Genes: SEEE6482_RS40685 or SEEE6482_RS33500 or SEEE6482_RS44955

11. Cytidine Deaminase (CYTD), EC 3.5.4.5
   Cytidine + H2O + H+ => Ammonium + Uridine  (cytosol)
   Genes: SEEE6482_RS38480

12. 5-Nucleotidase (dTMP) (NTD5), EC 3.1.3.35, 3.1.3.5, 3.1.3.89
   dTMP + H2O => phosphate + Thymidine  (cytosol)
   Genes: SEEE6482_RS40685 or SEEE6482_RS44955 or SEEE6482_RS33500

Genes: SEEE6482_RS28405, SEEE6482_RS38480, SEEE6482_RS32600, SEEE6482_RS40685, SEEE6482_RS33500, SEEE6482_RS44955, SEEE6482_RS35820, SEEE6482_RS25700, SEEE6482_RS40385